Path2Models BMID000000141701: genome-scale metabolic model of Rickettsia massiliae str. AZT80
Generated automatically from KEGG and MetaCyc with the SuBliMinaL Toolbox for the Path2Models project (PMID 24180668). The file also holds 473 placeholder transport steps without genes, one for each metabolite, which are not listed.

The model has 341 reactions, 889 metabolites and 183 genes. Metabolites by compartment: intracellular 429, extracellular 427, biomass 33.
The model assigns no subsystems; reactions are grouped by the KEGG pathway of their KEGG reaction, so a group may be only a fragment of its pathway. Arrows are two-way because the pipeline did not curate directions.

Subsystems (reactions, genes):
- Fatty acid biosynthesis: 42, 7
- Purine metabolism: 28, 23
- Pyrimidine metabolism: 26, 24
- Citrate cycle (TCA cycle): 22, 18
- Aminoacyl-tRNA biosynthesis: 22, 25
- Ubiquinone and other terpenoid-quinone biosynthesis: 19, 9
- Carbon fixation pathways in prokaryotes: 15, 22
- Pyruvate metabolism: 14, 16
- Peptidoglycan biosynthesis: 13, 9
- Valine, leucine and isoleucine degradation: 12, 12
- Folate biosynthesis: 12, 6
- Lysine biosynthesis: 11, 10
- Porphyrin and chlorophyll metabolism: 11, 11
- Glycine, serine and threonine metabolism: 10, 8
- Glycerophospholipid metabolism: 10, 8
- Lipopolysaccharide biosynthesis: 10, 9
- Biotin metabolism: 10, 5
- One carbon pool by folate: 9, 5
- Glyoxylate and dicarboxylate metabolism: 8, 7
- Carbon fixation in photosynthetic organisms: 8, 5
- Alanine, aspartate and glutamate metabolism: 8, 3
- Cysteine and methionine metabolism: 8, 7
- Valine, leucine and isoleucine biosynthesis: 8, 2
- Reactions with no subsystem: 7, 13
- Biosynthesis of unsaturated fatty acids: 7, 5
- Arginine and proline metabolism: 7, 4
- Phenylalanine, tyrosine and tryptophan biosynthesis: 7, 1
- Amino sugar and nucleotide sugar metabolism: 7, 5
- Glycolysis / Gluconeogenesis: 6, 8
- Cyanoamino acid metabolism: 6, 2
- Methane metabolism: 5, 7
- D-Glutamine and D-glutamate metabolism: 5, 5
- Nitrogen metabolism: 5, 3
- Butanoate metabolism: 5, 12
- Phenylalanine metabolism: 4, 1
- Glutathione metabolism: 4, 3
- Starch and sucrose metabolism: 4, 2
- Lipoic acid metabolism: 4, 2
- Propanoate metabolism: 3, 4
- Pantothenate and CoA biosynthesis: 3, 3
- Glucosinolate biosynthesis: 3, 1
- Tyrosine metabolism: 3, 1
- Selenocompound metabolism: 3, 3
- Inositol phosphate metabolism: 3, 1
- Terpenoid backbone biosynthesis: 3, 3
- Pentose phosphate pathway: 2, 2
- Lysine degradation: 2, 2
- Tropane, piperidine and pyridine alkaloid biosynthesis: 2, 1
- Isoquinoline alkaloid biosynthesis: 2, 1
- D-Alanine metabolism: 2, 2
- Streptomycin biosynthesis: 2, 2
- Nicotinate and nicotinamide metabolism: 2, 4
- Sulfur metabolism: 2, 1
- Taurine and hypotaurine metabolism: 1, 2
- Synthesis and degradation of ketone bodies: 1, 2
- Novobiocin biosynthesis: 1, 1
- Pentose and glucuronate interconversions: 1, 1
- Ascorbate and aldarate metabolism: 1, 1
- Fructose and mannose metabolism: 1, 1
- Polyketide sugar unit biosynthesis: 1, 1
- Glycerolipid metabolism: 1, 1
- Zeatin biosynthesis: 1, 1
- Benzoate degradation: 1, 1
- Polycyclic aromatic hydrocarbon degradation: 1, 1
- Phenylpropanoid biosynthesis: 1, 1
- Toluene degradation: 1, 1

Biomass reaction BIOMASS_REACTION: glycine + L-tyrosine zwitterion + L-aspartate(1-) + L-lysinium(1+) + L-threonine zwitterion + L-isoleucine zwitterion + L-leucine zwitterion + L-valine zwitterion + L-argininium(1+) + L-asparagine zwitterion + glutamate(1-) + L-glutamine zwitterion + L-proline + L-histidine zwitterion + L-alanine zwitterion + L-serine + L-cysteine zwitterion + L-methionine zwitterion + L-phenylalanine + L-tryptophan zwitterion + AMP + GMP(3-) + CMP + UMP(2-) + dAMP + dGMP(2-) + dCMP(2-) + dTMP + glycogen + ATP => ADP + phosphate + biomass